AGORA2 Bacillus cereus BAG3O 1: Glycerophospholipid metabolism (part 2 of 2)
Organism: Bacillus cereus BAG3O 1
203 reactions and 93 genes.

103. isotetradecanoyl-CDPdiacylglycerolsn-glycerol-3-phosphate 3-phosphatidyltransferase, EC 2.7.8.5
   CDP-1,2-diisotetradecanoylglycerol (12-methyl-tridecanoyl, iso-C14) + Glycerol 3-phosphate -> CMP + proton + Phosphatidylglycerophosphate (12-methyltridecanoyl, iso-C14)  (cytosol)
   Genes: KQ1_RS18825 or WP_001052973.1

104. isotetradecanoyl-Phosphatidylglycerophosphate phosphohydrolase, EC 3.1.3.27
   Water + Phosphatidylglycerophosphate (12-methyltridecanoyl, iso-C14) -> Phosphatidylglycerol (12-methyltridecanoyl, iso-C14) + hydrogenphosphate  (cytosol)
   Genes: WP_000665100.1 or (KQ1_RS06230 or WP_016088810.1 or KQ1_RS11225 or KQ1_RS23845 or WP_016088009.1)

105. isotetradecanoyl-CDPdiacylglycerol-serine O-phosphatidyltransferase, EC 2.7.8.8
   CDP-1,2-diisotetradecanoylglycerol (12-methyl-tridecanoyl, iso-C14) + L-serine -> CMP + proton + Phosphatidylserine (12-methyl-tridecanoyl, iso-C14)  (cytosol)
   Genes: WP_016134151.1 or KQ1_RS04650 or KQ1_RS08860 or KQ1_RS06865 or WP_033659807.1 or WP_000285422.1

106. isotetradecanoyl-phosphatidylserine decarboxylase, EC 4.1.1.65
   proton + Phosphatidylserine (12-methyl-tridecanoyl, iso-C14) -> Carbon dioxide + Phosphatidylethanolamine (12-methyl-tridecanoyl, iso-C14)  (cytosol)
   Genes: WP_016086217.1 or KQ1_RS21705

107. isopentadecanoyl-glycerol-3-phosphate O-acyltransferase, EC 2.3.1.15
   Glycerol 3-phosphate + proton + fa3coa,Iso-C15:0 CoA Isopentadecanoyl-CoA -> 1-isopentadecanoyl-sn-glycerol 3-phosphate (13-methyl-tetradecanoyl, iso-C15) + Coenzyme A  (cytosol)
   Genes: (WP_016086824.1 or WP_016087867.1) or (KQ1_RS19265 and KQ1_RS17720)

108. isopentadecanoyl-1-acylglycerol-3-phosphate O-acyltransferase, EC 2.3.1.51
   1-isopentadecanoyl-sn-glycerol 3-phosphate (13-methyl-tetradecanoyl, iso-C15) + fa3coa,Iso-C15:0 CoA Isopentadecanoyl-CoA -> Coenzyme A + proton + 1,2-diisopentadecanoyl-sn-glycerol 3-phosphate (13-methyl-tetradecanoyl, iso-C15)  (cytosol)
   Genes: KQ1_RS00985 or KQ1_RS10920

109. isopentadecanoyl-phosphatidate cytidylyltransferase, EC 2.7.7.41
   CTP + proton + 1,2-diisopentadecanoyl-sn-glycerol 3-phosphate (13-methyl-tetradecanoyl, iso-C15) -> CDP-1,2-diisopentadecanoylglycerol (13-methyl-tetradecanoyl, iso-C15) + Diphosphate  (cytosol)
   Genes: KQ1_RS19110 or WP_016086608.1

110. isopentadecanoyl-CDPdiacylglycerolsn-glycerol-3-phosphate 3-phosphatidyltransferase, EC 2.7.8.5
   CDP-1,2-diisopentadecanoylglycerol (13-methyl-tetradecanoyl, iso-C15) + Glycerol 3-phosphate -> CMP + proton + Phosphatidylglycerophosphate (13-methyltetradecanoyl, iso-C15)  (cytosol)
   Genes: WP_001052973.1 or KQ1_RS18825

111. isopentadecanoyl-Phosphatidylglycerophosphate phosphohydrolase, EC 3.1.3.27
   Water + Phosphatidylglycerophosphate (13-methyltetradecanoyl, iso-C15) -> Phosphatidylglycerol (13-methyltetradecanoyl, iso-C15) + hydrogenphosphate  (cytosol)
   Genes: WP_000665100.1 or (KQ1_RS06230 or WP_016088810.1 or KQ1_RS23845 or KQ1_RS11225 or WP_016088009.1)

112. isopentadecanoyl-CDPdiacylglycerol-serine O-phosphatidyltransferase, EC 2.7.8.8
   CDP-1,2-diisopentadecanoylglycerol (13-methyl-tetradecanoyl, iso-C15) + L-serine -> CMP + proton + Phosphatidylserine (13-methyl-tetradecanoyl, iso-C15)  (cytosol)
   Genes: WP_033659807.1 or WP_000285422.1 or KQ1_RS06865 or WP_016134151.1 or KQ1_RS04650 or KQ1_RS08860

113. isopentadecanoyl-phosphatidylserine decarboxylase, EC 4.1.1.65
   proton + Phosphatidylserine (13-methyl-tetradecanoyl, iso-C15) -> Carbon dioxide + Phosphatidylethanolamine (13-methyl-tetradecanoyl, iso-C15)  (cytosol)
   Genes: WP_016086217.1 or KQ1_RS21705

114. isohexadecanoyl-glycerol-3-phosphate O-acyltransferase, EC 2.3.1.15
   Glycerol 3-phosphate + proton + fa6coa,Iso-C16:0 CoA Isohexadecanoyl-CoA -> 1-isohexadecanoyl-sn-glycerol 3-phosphate (14-methyl-pentadecanoyl, iso-C16) + Coenzyme A  (cytosol)
   Genes: (WP_016086824.1 or WP_016087867.1) or (KQ1_RS19265 and KQ1_RS17720)

115. isohexadecanoyl-1-acylglycerol-3-phosphate O-acyltransferase, EC 2.3.1.51
   1-isohexadecanoyl-sn-glycerol 3-phosphate (14-methyl-pentadecanoyl, iso-C16) + fa6coa,Iso-C16:0 CoA Isohexadecanoyl-CoA -> Coenzyme A + proton + 1,2-diisohexadecanoyl-sn-glycerol 3-phosphate (14-methyl-pentadecanoyl, iso-C16)  (cytosol)
   Genes: KQ1_RS10920 or KQ1_RS00985

116. isohexadecanoyl-phosphatidate cytidylyltransferase, EC 2.7.7.41
   CTP + proton + 1,2-diisohexadecanoyl-sn-glycerol 3-phosphate (14-methyl-pentadecanoyl, iso-C16) -> CDP-1,2-diisohexadecanoylglycerol (14-methyl-pentadecanoyl, iso-C16) + Diphosphate  (cytosol)
   Genes: WP_016086608.1 or KQ1_RS19110

117. isohexadecanoyl-CDPdiacylglycerolsn-glycerol-3-phosphate 3-phosphatidyltransferase, EC 2.7.8.5
   CDP-1,2-diisohexadecanoylglycerol (14-methyl-pentadecanoyl, iso-C16) + Glycerol 3-phosphate -> CMP + proton + Phosphatidylglycerophosphate (14-methylpentadecanoyl, iso-C16)  (cytosol)
   Genes: KQ1_RS18825 or WP_001052973.1

118. isohexadecanoyl-Phosphatidylglycerophosphate phosphohydrolase, EC 3.1.3.27
   Water + Phosphatidylglycerophosphate (14-methylpentadecanoyl, iso-C16) -> Phosphatidylglycerol (14-methylpentadecanoyl, iso-C16) + hydrogenphosphate  (cytosol)
   Genes: WP_000665100.1 or (KQ1_RS06230 or WP_016088810.1 or KQ1_RS11225 or KQ1_RS23845 or WP_016088009.1)

119. isohexadecanoyl-CDPdiacylglycerol-serine O-phosphatidyltransferase, EC 2.7.8.8
   CDP-1,2-diisohexadecanoylglycerol (14-methyl-pentadecanoyl, iso-C16) + L-serine -> CMP + proton + Phosphatidylserine (14-methyl-pentadecanoyl, iso-C16)  (cytosol)
   Genes: KQ1_RS08860 or KQ1_RS04650 or WP_016134151.1 or WP_000285422.1 or WP_033659807.1 or KQ1_RS06865

120. isohexadecanoyl-phosphatidylserine decarboxylase, EC 4.1.1.65
   proton + Phosphatidylserine (14-methyl-pentadecanoyl, iso-C16) -> Carbon dioxide + Phosphatidylethanolamine (14-methyl-pentadecanoyl, iso-C16)  (cytosol)
   Genes: KQ1_RS21705 or WP_016086217.1

121. isoheptadecanoyl-glycerol-3-phosphate O-acyltransferase, EC 2.3.1.15
   Glycerol 3-phosphate + fa11coa, Iso-C17:0 CoA Isoheptadecanoyl-CoA -> 1-isoheptadecanoyl-sn-glycerol 3-phosphate (15-methyl-hexadecanoyl, iso-C17) + Coenzyme A  (cytosol)
   Genes: (WP_016086824.1 or WP_016087867.1) or (KQ1_RS17720 and KQ1_RS19265)

122. isoheptadecanoyl-1-acylglycerol-3-phosphate O-acyltransferase, EC 2.3.1.51
   1-isoheptadecanoyl-sn-glycerol 3-phosphate (15-methyl-hexadecanoyl, iso-C17) + fa11coa, Iso-C17:0 CoA Isoheptadecanoyl-CoA -> Coenzyme A + 1,2-diisoheptadecanoyl-sn-glycerol 3-phosphate (15-methyl-hexadecanoyl, iso-C17)  (cytosol)
   Genes: KQ1_RS00985 or KQ1_RS10920

123. isoheptadecanoyl-phosphatidate cytidylyltransferase, EC 2.7.7.41
   CTP + proton + 1,2-diisoheptadecanoyl-sn-glycerol 3-phosphate (15-methyl-hexadecanoyl, iso-C17) -> CDP-1,2-diisoheptadecanoylglycerol (15-methyl-hexadecanoyl, iso-C17) + Diphosphate  (cytosol)
   Genes: WP_016086608.1 or KQ1_RS19110

124. isoheptadecanoyl-CDPdiacylglycerolsn-glycerol-3-phosphate 3-phosphatidyltransferase, EC 2.7.8.5
   CDP-1,2-diisoheptadecanoylglycerol (15-methyl-hexadecanoyl, iso-C17) + Glycerol 3-phosphate -> CMP + proton + Phosphatidylglycerophosphate (15-methyl-hexadecanoyl, iso-C17)  (cytosol)
   Genes: WP_001052973.1 or KQ1_RS18825

125. isoheptadecanoyl-Phosphatidylglycerophosphate phosphohydrolase, EC 3.1.3.27
   Water + Phosphatidylglycerophosphate (15-methyl-hexadecanoyl, iso-C17) -> Phosphatidylglycerol (15-methyl-hexadecanoyl, iso-C17) + hydrogenphosphate  (cytosol)
   Genes: WP_000665100.1 or (WP_016088009.1 or KQ1_RS23845 or KQ1_RS11225 or WP_016088810.1 or KQ1_RS06230)

126. isoheptadecanoyl-CDPdiacylglycerol-serine O-phosphatidyltransferase, EC 2.7.8.8
   CDP-1,2-diisoheptadecanoylglycerol (15-methyl-hexadecanoyl, iso-C17) + L-serine -> CMP + proton + Phosphatidylserine (15-methyl-hexadecanoyl, iso-C17)  (cytosol)
   Genes: WP_016134151.1 or KQ1_RS08860 or KQ1_RS04650 or WP_033659807.1 or WP_000285422.1 or KQ1_RS06865

127. isoheptadecanoyl-phosphatidylserine decarboxylase, EC 4.1.1.65
   proton + Phosphatidylserine (15-methyl-hexadecanoyl, iso-C17) -> Carbon dioxide + Phosphatidylethanolamine (15-methyl-hexadecanoyl, iso-C17)  (cytosol)
   Genes: WP_016086217.1 or KQ1_RS21705

128. isoheptadecanoyl-phosphatidic acid phosphatase, EC 3.1.3.4
   Water + 1,2-diisoheptadecanoyl-sn-glycerol 3-phosphate (15-methyl-hexadecanoyl, iso-C17) -> 1,2-Diisoheptadecanoyl-sn-glycerol + hydrogenphosphate  (cytosol)

129. isoheptadecanoyl-Diacylglycerol kinase, EC 2.7.1.107
   1,2-Diisoheptadecanoyl-sn-glycerol + ATP -> ADP + proton + 1,2-diisoheptadecanoyl-sn-glycerol 3-phosphate (15-methyl-hexadecanoyl, iso-C17)  (cytosol)
   Genes: KQ1_RS21525 or WP_000977669.1 or WP_016086245.1

130. glycerol-3-phosphate cytidylyltransferase, EC 2.7.7.39
   CTP + Glycerol 3-phosphate + proton -> CDPglycerol + Diphosphate  (cytosol)
   Genes: KQ1_RS28365 or WP_016136077.1

131. Glycerol-3-Phosphate Dehydrogenase (NAD), EC 1.1.1.94
   Glycerol 3-phosphate + Nicotinamide adenine dinucleotide <-> Dihydroxyacetone phosphate + proton + Nicotinamide adenine dinucleotide - reduced  (cytosol)
   Genes: (KQ1_RS28325 or KQ1_RS07295) or (KQ1_RS07295 or KQ1_RS28325)

132. Alkaline Phosphatase, EC 3.1.3.1
   Dihydroxyacetone phosphate + Water -> glycerone + hydrogenphosphate  (cytosol)
   Genes: KQ1_RS14560 or KQ1_RS21745 or WP_016085662.1 or WP_016134716.1 or WP_016085648.1 or WP_000435008.1 or WP_016085796.1 or WP_016088930.1 or WP_016086211.1 or WP_016133720.1 or WP_016133539.1 or WP_016134781.1

133. dihydroxyacetone kinase, EC 2.7.1.29
   ATP + glycerone -> ADP + Dihydroxyacetone phosphate + proton  (cytosol)
   Genes: KQ1_RS04745 or WP_016085903.1

134. Acyl-CoA:glycerone-phosphate O-acyltransferase
   Acyl coenzyme A + Dihydroxyacetone phosphate <-> 1-acylglycerone 3-phosphate(2-) + Coenzyme A + proton  (cytosol)
   Genes: KQ1_RS29030 or WP_016085403.1

135. glycerol-3-phosphate dehydrogenase (NADP), EC 1.1.1.94
   Glycerol 3-phosphate + Nicotinamide adenine dinucleotide phosphate -> Dihydroxyacetone phosphate + proton + Nicotinamide adenine dinucleotide phosphate - reduced  (cytosol)
   Genes: (KQ1_RS28325 or KQ1_RS07295) or (KQ1_RS07295 or KQ1_RS28325)

136. glycerol-3-phosphate dehydrogenase (ubiquinone-8), EC 1.1.99.5
   Glycerol 3-phosphate + Ubiquinone-8 -> Dihydroxyacetone phosphate + Ubiquinol-8  (cytosol)
   Genes: WP_016136069.1 or WP_016088645.1 or WP_016089016.1

137. glycerol-3-phosphate dehydrogenase (menaquinone-8), EC 1.1.99.5
   Glycerol 3-phosphate + Menaquinone 8 -> Dihydroxyacetone phosphate + Menaquinol 8  (cytosol)
   Genes: KQ1_RS05040

138. glycerol-3-phosphate dehydrogenase (demethylmenaquinone-8), EC 1.1.99.5
   2-Demethylmenaquinone 8 + Glycerol 3-phosphate -> 2-Demethylmenaquinol 8 + Dihydroxyacetone phosphate  (cytosol)
   Genes: KQ1_RS05040

139. glycerol 3 phosphate dehydrogenase FAD irreversible
   Flavin adenine dinucleotide oxidized + Glycerol 3-phosphate -> Dihydroxyacetone phosphate + Flavin adenine dinucleotide reduced  (cytosol)
   Genes: KQ1_RS05040 or (WP_016089016.1 or WP_016088645.1 or WP_016136069.1)

140. Phosphatidylserine syntase (n-C14:0), EC 2.7.8.8
   CDP-1,2-ditetradecanoylglycerol + L-serine -> CMP + proton + phosphatidylserine (ditetradecanoyl, n-C14:0)  (cytosol)
   Genes: KQ1_RS06865 or WP_000285422.1 or WP_033659807.1 or KQ1_RS04650 or KQ1_RS08860 or WP_016134151.1

141. Phosphatidylserine decarboxylase (n-C14:0), EC 4.1.1.65
   proton + phosphatidylserine (ditetradecanoyl, n-C14:0) -> Carbon dioxide + phosphatidylethanolamine (ditetradecanoyl, n-C14:0)  (cytosol)
   Genes: WP_016086217.1 or KQ1_RS21705

142. anteisopentadecanoyl-UDP-glucosyltransferase (monoglucosyl)
   1,2-Dianteisopentadecanoyl-sn-glycerol + UDPglucose <-> proton + Monoglucosyl-1,2 dianteisopentadecanoylglycerol + UDP  (cytosol)
   Genes: KQ1_RS02250

143. anteisopentadecanoyl-UDP-glucosyltransferase (diglucosyl)
   Monoglucosyl-1,2 dianteisopentadecanoylglycerol + UDPglucose <-> Diglucosyl-1,2 dianteisopentadecanoylglycerol + proton + UDP  (cytosol)
   Genes: KQ1_RS02250

144. apolipoprotein N acyl transferase, EC 2.3.1.-
   Acetyl-CoA + Water + 2,3,4,5-Tetrahydrodipicolinate <-> N Acetyl L 2 amino 6 oxopimelate + Coenzyme A  (cytosol)
   Genes: 1085388.3.4077.peg

145. 6-carboxyhexanoate-CoA ligase, EC 6.2.1.14
   ATP + Coenzyme A + Pimelate -> AMP + Pimeloyl-CoA + Diphosphate  (cytosol)

146. CTP:D-fructose-6-phosphate 1-phosphotransferase
   CTP + D-Fructose 6-phosphate <-> CDP + D-Fructose 1,6-bisphosphate + proton  (cytosol)
   Genes: WP_016085325.1 or KQ1_RS00050 or KQ1_RS00045

147. 1,2-Diacyl-3-beta-D-galactosyl-sn-glycerol acylhydrolase
   D-Galactosyldiacylglycerol + 2 Water <-> Galactosylglycerol + 2 R total + 2 proton  (cytosol)
   Genes: KQ1_RS12600

148. diacylglycerol kinase (n-C12:0), EC 2.7.1.107
   1,2-Diacyl-sn-glycerol (didodecanoyl, n-C12:0) + ATP -> ADP + proton + 1,2-didodecanoyl-sn-glycerol 3-phosphate  (cytosol)
   Genes: WP_016086245.1 or WP_000977669.1 or KQ1_RS21525

149. diacylglycerol kinase (n-C14:0), EC 2.7.1.107
   1,2-Diacyl-sn-glycerol (ditetradecanoyl, n-C14:0) + ATP -> ADP + proton + 1,2-ditetradecanoyl-sn-glycerol 3-phosphate  (cytosol)
   Genes: WP_000977669.1 or WP_016086245.1 or KQ1_RS21525

150. diacylglycerol kinase (n-C14:1), EC 2.7.1.107
   1,2-Diacyl-sn-glycerol (ditetradec-7-enoyl, n-C14:1) + ATP -> ADP + proton + 1,2-ditetradec-7-enoyl-sn-glycerol 3-phosphate  (cytosol)
   Genes: KQ1_RS21525 or WP_016086245.1 or WP_000977669.1

151. diacylglycerol kinase (n-C16:0), EC 2.7.1.107
   1,2-Diacyl-sn-glycerol (dihexadecanoyl, n-C16:0) + ATP -> ADP + proton + 1,2-dihexadecanoyl-sn-glycerol 3-phosphate  (cytosol)
   Genes: WP_000977669.1 or WP_016086245.1 or KQ1_RS21525

152. diacylglycerol kinase (n-C16:1), EC 2.7.1.107
   1,2-Diacyl-sn-glycerol (dihexadec-9-enoyl, n-C16:1) + ATP -> ADP + proton + 1,2-dihexadec-9-enoyl-sn-glycerol 3-phosphate  (cytosol)
   Genes: KQ1_RS21525 or WP_016086245.1 or WP_000977669.1

153. diacylglycerol kinase (n-C18:1), EC 2.7.1.107
   1,2-Diacyl-sn-glycerol (dioctadec-11-enoyl, n-C18:1) + ATP -> ADP + proton + 1,2-dioctadec-11-enoyl-sn-glycerol 3-phosphate  (cytosol)
   Genes: WP_016086245.1 or WP_000977669.1 or KQ1_RS21525

154. Ethanolamine-Phosphate Cytidylyltransferase, EC 2.7.7.14
   (2-Aminoethyl)phosphonate + CTP + proton -> CMP-2-aminoethylphosphonate + Diphosphate  (cytosol)
   Genes: KQ1_RS21675

155. Glycerophosphodiester Phosphodiesterase (Glycerophosphocholine), EC 3.1.4.2, 3.1.4.46
   sn-Glycero-3-phosphocholine + Water -> Choline + Glycerol 3-phosphate + proton  (cytosol)
   Genes: (WP_016085429.1 or KQ1_RS28870 or KQ1_RS02725 or WP_016134619.1 or WP_016086350.1 or KQ1_RS20880 or WP_016133583.1) or KQ1_RS12900

156. Choline dehydrogenase (NADP)
   Choline + Nicotinamide adenine dinucleotide phosphate <-> betaine aldehyde + proton + Nicotinamide adenine dinucleotide phosphate - reduced  (cytosol)
   Genes: WP_016133676.1 or WP_033659680.1 or KQ1_RS12805 or KQ1_RS11035 or KQ1_RS21860 or WP_016087690.1

157. Phosphatidylcholine:Sterol O-Acyltransferase, EC 2.3.1.43
   cholesterol + Phosphatidylcholine -> lysophosphatidylcholine + cholesterol ester  (cytosol)
   Genes: KQ1_RS20620 or WP_016135311.1

158. Lysolecithin 2,3-acylmutase
   2-Acyl-Sn-Glycero-3-Phosphocholine <-> lysophosphatidylcholine  (cytosol)
   Genes: KQ1_RS00800 or WP_016089657.1

159. Lysoplasmalogen Ethanolamine Phosphohydrolase, EC 3.1.4.38
   1-(1-Alkenyl)-Sn-Glycero-3-Phosphoethanolamine + Water -> 1-(1-Alkenyl)-Sn-Glycerol + O-phosphonatoethanaminium(1-) + proton  (cytosol)
   Genes: WP_016089283.1

160. Phosphoethanolamine Cytidyltransferase, EC 2.7.7.14
   CTP + O-phosphonatoethanaminium(1-) + proton -> CDP-ethanolamine(1-) + Diphosphate  (cytosol)
   Genes: KQ1_RS21675

161. Alkyl Acylglycerol Phosphoethanolamine Transferase
   1-alkyl 2-acylglycerol + CDP-ethanolamine(1-) + proton -> 1-alkyl 2-acylglycerol 3-phosphoethanolamine + CMP + Water  (cytosol)
   Genes: KQ1_RS19575 or WP_000893058.1

162. anteisopentadecanoyl-Diacylglycerol kinase, EC 2.7.1.107
   1,2-Dianteisopentadecanoyl-sn-glycerol + ATP -> ADP + proton + 1,2-dianteisopentadecanoyl-sn-glycerol 3-phosphate (12-methyl-tetradecanoyl, anteiso-C15)  (cytosol)
   Genes: KQ1_RS21525 or WP_000977669.1 or WP_016086245.1

163. isohexadecanoyl-Diacylglycerol kinase, EC 2.7.1.107
   1,2-Diisohexadecanoyl-sn-glycerol + ATP -> ADP + proton + 1,2-diisohexadecanoyl-sn-glycerol 3-phosphate (14-methyl-pentadecanoyl, iso-C16)  (cytosol)
   Genes: WP_000977669.1 or WP_016086245.1 or KQ1_RS21525

164. isopentadecanoyl-Diacylglycerol kinase, EC 2.7.1.107
   1,2-Diisopentadecanoyl-sn-glycerol + ATP -> ADP + proton + 1,2-diisopentadecanoyl-sn-glycerol 3-phosphate (13-methyl-tetradecanoyl, iso-C15)  (cytosol)
   Genes: KQ1_RS21525 or WP_016086245.1 or WP_000977669.1

165. isotetradecanoyl-Diacylglycerol kinase, EC 2.7.1.107
   1,2-Diisotetradecanoyl-sn-glycerol + ATP -> ADP + proton + 1,2-diisotetradecanoyl-sn-glycerol 3-phosphate (12-methyl-tridecanoyl, iso-C14)  (cytosol)
   Genes: KQ1_RS21525 or WP_000977669.1 or WP_016086245.1

166. Lysophospholipase L1 (2-acylglycerophosphoethanolamine, n-C12:0), EC 3.1.1.5
   1-Acyl-sn-glycero-3-phosphoethanolamine (n-C12:0) + Water -> laurate + sn-Glycero-3-phosphoethanolamine + proton  (cytosol)
   Genes: (KQ1_RS08795 or KQ1_RS23835) or WP_016135507.1

167. Glycerophosphodiester phosphodiesterase (Glycerophosphoethanolamine), EC 3.1.4.46
   sn-Glycero-3-phosphoethanolamine + Water -> Ethanolamine + Glycerol 3-phosphate + proton  (cytosol)
   Genes: (WP_016085429.1 or KQ1_RS28870 or WP_016134619.1 or KQ1_RS02725 or WP_016086350.1 or KQ1_RS20880 or WP_016133583.1) or KQ1_RS12900

168. Lysophospholipase L1 (2-acylglycerophosphoethanolamine, n-C14:0), EC 3.1.1.5
   1-Acyl-sn-glycero-3-phosphoethanolamine (n-C14:0) + Water -> sn-Glycero-3-phosphoethanolamine + proton + tetradecanoate (n-C14:0)  (cytosol)
   Genes: (KQ1_RS08795 or KQ1_RS23835) or WP_016135507.1

169. Lysophospholipase L1 (2-acylglycerophosphoethanolamine, n-C14:1), EC 3.1.1.5
   1-Acyl-sn-glycero-3-phosphoethanolamine (n-C14:1) + Water -> sn-Glycero-3-phosphoethanolamine + proton + tetradecenoate (n-C14:1)  (cytosol)
   Genes: (KQ1_RS08795 or KQ1_RS23835) or WP_016135507.1

170. Lysophospholipase L1 (2-acylglycerophosphoethanolamine, n-C16:0), EC 3.1.1.5
   1-Acyl-sn-glycero-3-phosphoethanolamine (n-C16:0) + Water -> sn-Glycero-3-phosphoethanolamine + proton + Hexadecanoate (n-C16:0)  (cytosol)
   Genes: (KQ1_RS23835 or KQ1_RS08795) or WP_016135507.1

171. Lysophospholipase L1 (2-acylglycerophosphoethanolamine, n-C16:1), EC 3.1.1.5
   1-Acyl-sn-glycero-3-phosphoethanolamine (n-C16:1) + Water -> sn-Glycero-3-phosphoethanolamine + proton + Hexadecenoate (n-C16:1)  (cytosol)
   Genes: (KQ1_RS08795 or KQ1_RS23835) or WP_016135507.1

172. Lysophospholipase L1 (2-acylglycerophosphoethanolamine, n-C18:0), EC 3.1.1.5
   1-Acyl-sn-glycero-3-phosphoethanolamine (n-C18:0) + Water -> sn-Glycero-3-phosphoethanolamine + proton + octadecanoate (n-C18:0)  (cytosol)
   Genes: (KQ1_RS23835 or KQ1_RS08795) or WP_016135507.1

173. Lysophospholipase L1 (2-acylglycerophosphoethanolamine, n-C18:1), EC 3.1.1.5
   1-Acyl-sn-glycero-3-phosphoethanolamine (n-C18:1) + Water -> sn-Glycero-3-phosphoethanolamine + proton + octadecenoate (n-C18:1)  (cytosol)
   Genes: (KQ1_RS23835 or KQ1_RS08795) or WP_016135507.1

174. Lysophospholipase L1 (2-acylglycerophosphoglycerol, n-C12:0), EC 3.1.1.5
   1-Acyl-sn-glycero-3-phosphoglycerol (n-C12:0) + Water -> laurate + Glycerophosphoglycerol + proton  (cytosol)
   Genes: (KQ1_RS08795 or KQ1_RS23835) or WP_016135507.1

175. Glycerophosphodiester phosphodiesterase (Glycerophosphoglycerol), EC 3.1.4.46
   Glycerophosphoglycerol + Water -> Glycerol 3-phosphate + Glycerol + proton  (cytosol)
   Genes: (KQ1_RS02725 or WP_016134619.1 or WP_016085429.1 or KQ1_RS28870 or WP_016133583.1 or WP_016086350.1 or KQ1_RS20880) or KQ1_RS12900

176. Lysophospholipase L1 (2-acylglycerophosphoglycerol, n-C14:0), EC 3.1.1.5
   1-Acyl-sn-glycero-3-phosphoglycerol (n-C14:0) + Water -> Glycerophosphoglycerol + proton + tetradecanoate (n-C14:0)  (cytosol)
   Genes: (KQ1_RS08795 or KQ1_RS23835) or WP_016135507.1

177. Lysophospholipase L1 (2-acylglycerophosphoglycerol, n-C14:1), EC 3.1.1.5
   1-Acyl-sn-glycero-3-phosphoglycerol (n-C14:1) + Water -> Glycerophosphoglycerol + proton + tetradecenoate (n-C14:1)  (cytosol)
   Genes: (KQ1_RS23835 or KQ1_RS08795) or WP_016135507.1

178. Lysophospholipase L1 (2-acylglycerophosphoglycerol, n-C16:0), EC 3.1.1.5
   1-Acyl-sn-glycero-3-phosphoglycerol (n-C16:0) + Water -> Glycerophosphoglycerol + proton + Hexadecanoate (n-C16:0)  (cytosol)
   Genes: (KQ1_RS08795 or KQ1_RS23835) or WP_016135507.1

179. Lysophospholipase L1 (2-acylglycerophosphoglycerol, n-C16:1), EC 3.1.1.5
   1-Acyl-sn-glycero-3-phosphoglycerol (n-C16:1) + Water -> Glycerophosphoglycerol + proton + Hexadecenoate (n-C16:1)  (cytosol)
   Genes: (KQ1_RS23835 or KQ1_RS08795) or WP_016135507.1

180. Lysophospholipase L1 (2-acylglycerophosphoglycerol, n-C18:0), EC 3.1.1.5
   1-Acyl-sn-glycero-3-phosphoglycerol (n-C18:0) + Water -> Glycerophosphoglycerol + proton + octadecanoate (n-C18:0)  (cytosol)
   Genes: (KQ1_RS08795 or KQ1_RS23835) or WP_016135507.1

181. Lysophospholipase L1 (2-acylglycerophosphoglycerol, n-C18:1), EC 3.1.1.5
   1-Acyl-sn-glycero-3-phosphoglycerol (n-C18:1) + Water -> Glycerophosphoglycerol + proton + octadecenoate (n-C18:1)  (cytosol)
   Genes: (KQ1_RS23835 or KQ1_RS08795) or WP_016135507.1

182. Lysophospholipase L2 (2-acylglycerophosphotidate, n-C12:0), EC 3.1.1.5
   2-dodecanoyl-sn-glycerol 3-phosphate + Water -> laurate + Glycerol 3-phosphate + 2 proton  (cytosol)
   Genes: (KQ1_RS08795 or KQ1_RS23835) or WP_016135507.1

183. Lysophospholipase L2 (2-acylglycerophosphotidate, n-C14:0), EC 3.1.1.5
   2-tetradecanoyl-sn-glycerol 3-phosphate + Water -> Glycerol 3-phosphate + 2 proton + tetradecanoate (n-C14:0)  (cytosol)
   Genes: (KQ1_RS08795 or KQ1_RS23835) or WP_016135507.1

184. Lysophospholipase L2 (2-acylglycerophosphotidate, n-C14:1), EC 3.1.1.5
   2-tetradec-7-enoyl-sn-glycerol 3-phosphate + Water -> Glycerol 3-phosphate + 2 proton + tetradecenoate (n-C14:1)  (cytosol)
   Genes: (KQ1_RS23835 or KQ1_RS08795) or WP_016135507.1

185. Lysophospholipase L2 (2-acylglycerophosphotidate, n-C16:0), EC 3.1.1.5
   2-hexadecanoyl-sn-glycerol 3-phosphate + Water -> Glycerol 3-phosphate + 2 proton + Hexadecanoate (n-C16:0)  (cytosol)
   Genes: (KQ1_RS23835 or KQ1_RS08795) or WP_016135507.1

186. Lysophospholipase L2 (2-acylglycerophosphotidate, n-C16:1), EC 3.1.1.5
   2-hexadec-9-enoyl-sn-glycerol 3-phosphate + Water -> Glycerol 3-phosphate + 2 proton + Hexadecenoate (n-C16:1)  (cytosol)
   Genes: (KQ1_RS23835 or KQ1_RS08795) or WP_016135507.1

187. Lysophospholipase L2 (2-acylglycerophosphotidate, n-C18:0), EC 3.1.1.5
   2-octadecanoyl-sn-glycerol 3-phosphate + Water -> Glycerol 3-phosphate + 2 proton + octadecanoate (n-C18:0)  (cytosol)
   Genes: (KQ1_RS08795 or KQ1_RS23835) or WP_016135507.1

188. Lysophospholipase L2 (2-acylglycerophosphotidate, n-C18:1), EC 3.1.1.5
   2-octadec-11-enoyl-sn-glycerol 3-phosphate + Water -> Glycerol 3-phosphate + 2 proton + octadecenoate (n-C18:1)  (cytosol)
   Genes: (KQ1_RS23835 or KQ1_RS08795) or WP_016135507.1

189. Lysophospholipase L2 (2-acylglycerophosphoethanolamine, n-C12:0), EC 3.1.1.5
   2-Acyl-sn-glycero-3-phosphoethanolamine (n-C12:0) + Water -> laurate + sn-Glycero-3-phosphoethanolamine + proton  (cytosol)
   Genes: (KQ1_RS08795 or KQ1_RS23835) or WP_016135507.1

190. Lysophospholipase L2 (2-acylglycerophosphoethanolamine, n-C14:0), EC 3.1.1.5
   2-Acyl-sn-glycero-3-phosphoethanolamine (n-C14:0) + Water -> sn-Glycero-3-phosphoethanolamine + proton + tetradecanoate (n-C14:0)  (cytosol)
   Genes: (KQ1_RS08795 or KQ1_RS23835) or WP_016135507.1

191. Lysophospholipase L2 (2-acylglycerophosphoethanolamine, n-C14:1), EC 3.1.1.5
   2-Acyl-sn-glycero-3-phosphoethanolamine (n-C14:1) + Water -> sn-Glycero-3-phosphoethanolamine + proton + tetradecenoate (n-C14:1)  (cytosol)
   Genes: (KQ1_RS23835 or KQ1_RS08795) or WP_016135507.1

192. Lysophospholipase L2 (2-acylglycerophosphoethanolamine, n-C16:0), EC 3.1.1.5
   2-Acyl-sn-glycero-3-phosphoethanolamine (n-C16:0) + Water -> sn-Glycero-3-phosphoethanolamine + proton + Hexadecanoate (n-C16:0)  (cytosol)
   Genes: (KQ1_RS08795 or KQ1_RS23835) or WP_016135507.1

193. Lysophospholipase L2 (2-acylglycerophosphoethanolamine, n-C16:1), EC 3.1.1.5
   2-Acyl-sn-glycero-3-phosphoethanolamine (n-C16:1) + Water -> sn-Glycero-3-phosphoethanolamine + proton + Hexadecenoate (n-C16:1)  (cytosol)
   Genes: (KQ1_RS08795 or KQ1_RS23835) or WP_016135507.1

194. Lysophospholipase L2 (2-acylglycerophosphoethanolamine, n-C18:0), EC 3.1.1.5
   2-Acyl-sn-glycero-3-phosphoethanolamine (n-C18:0) + Water -> sn-Glycero-3-phosphoethanolamine + proton + octadecanoate (n-C18:0)  (cytosol)
   Genes: (KQ1_RS23835 or KQ1_RS08795) or WP_016135507.1

195. Lysophospholipase L2 (2-acylglycerophosphoethanolamine, n-C18:1), EC 3.1.1.5
   2-Acyl-sn-glycero-3-phosphoethanolamine (n-C18:1) + Water -> sn-Glycero-3-phosphoethanolamine + proton + octadecenoate (n-C18:1)  (cytosol)
   Genes: (KQ1_RS08795 or KQ1_RS23835) or WP_016135507.1

196. Lysophospholipase L2 (2-acylglycerophosphoglycerol, n-C12:0), EC 3.1.1.5
   2-Acyl-sn-glycero-3-phosphoglycerol (n-C12:0) + Water -> laurate + Glycerophosphoglycerol + proton  (cytosol)
   Genes: (KQ1_RS23835 or KQ1_RS08795) or WP_016135507.1

197. Lysophospholipase L2 (2-acylglycerophosphoglycerol, n-C14:0), EC 3.1.1.5
   2-Acyl-sn-glycero-3-phosphoglycerol (n-C14:0) + Water -> Glycerophosphoglycerol + proton + tetradecanoate (n-C14:0)  (cytosol)
   Genes: (KQ1_RS08795 or KQ1_RS23835) or WP_016135507.1

198. Lysophospholipase L2 (2-acylglycerophosphoglycerol, n-C14:1), EC 3.1.1.5
   2-Acyl-sn-glycero-3-phosphoglycerol (n-C14:1) + Water -> Glycerophosphoglycerol + proton + tetradecenoate (n-C14:1)  (cytosol)
   Genes: (KQ1_RS23835 or KQ1_RS08795) or WP_016135507.1

199. Lysophospholipase L2 (2-acylglycerophosphoglycerol, n-C16:0), EC 3.1.1.5
   2-Acyl-sn-glycero-3-phosphoglycerol (n-C16:0) + Water -> Glycerophosphoglycerol + proton + Hexadecanoate (n-C16:0)  (cytosol)
   Genes: (KQ1_RS08795 or KQ1_RS23835) or WP_016135507.1

200. Lysophospholipase L2 (2-acylglycerophosphoglycerol, n-C16:1), EC 3.1.1.5
   2-Acyl-sn-glycero-3-phosphoglycerol (n-C16:1) + Water -> Glycerophosphoglycerol + proton + Hexadecenoate (n-C16:1)  (cytosol)
   Genes: (KQ1_RS23835 or KQ1_RS08795) or WP_016135507.1

201. Lysophospholipase L2 (2-acylglycerophosphoglycerol, n-C18:0), EC 3.1.1.5
   2-Acyl-sn-glycero-3-phosphoglycerol (n-C18:0) + Water -> Glycerophosphoglycerol + proton + octadecanoate (n-C18:0)  (cytosol)
   Genes: (KQ1_RS08795 or KQ1_RS23835) or WP_016135507.1

202. Lysophospholipase L2 (2-acylglycerophosphoglycerol, n-C18:1), EC 3.1.1.5
   2-Acyl-sn-glycero-3-phosphoglycerol (n-C18:1) + Water -> Glycerophosphoglycerol + proton + octadecenoate (n-C18:1)  (cytosol)
   Genes: (KQ1_RS08795 or KQ1_RS23835) or WP_016135507.1

203. CTP:N-methylethanolamine-phosphate cytidylyltransferase
   N-methylethanolaminium phosphate(1-) + CTP + proton <-> CDP-N-methylethanolamine + Diphosphate  (cytosol)
   Genes: KQ1_RS00395 or WP_016089676.1